One subsystem of GCA_025147325.1 (dienerlab/2026_strain_course), a genome-scale metabolic model of an organism or community that the file does not name: 3 reactions and 3 genes.

1. Chorismate pyruvatemutase, EC 5.4.99.5
   Chorismate -> Prephenate  (cytosol)
   Genes: CP102262_1_1252

2. L-arogenate:2-oxoglutarate aminotransferase, EC 2.6.1.1, 2.6.1.57, 2.6.1.27
   Oxaloacetate + Pretyrosine <-> L-Aspartate + Prephenate  (cytosol)
   Genes: CP102262_1_1088 or CP102262_1_1564

3. L-arogenate:2-oxoglutarate aminotransferase, EC 2.6.1.79
   2-Oxoglutarate + Pretyrosine <-> L-Glutamate + Prephenate  (cytosol)
   Genes: CP102262_1_1088

Subsystem: L-tyrosine biosynthesis III